One subsystem of 1232659.5 (emmamglass/PATHGENN), a genome-scale metabolic model of Haemophilus influenzae 2019: 4 reactions and 1 gene.
The model file names no subsystems; reactions are grouped by the subsystem or pathway that their identifiers have in BiGG, VMH, KEGG or MetaCyc, so a group may be only a fragment of its pathway.
The model names genes by KEGG entries, such as dia:Dtpsy_1592. These are probably homologs, not this organism's own genes.

reaction | equation | compartment | EC | gene rule | PMID
1,3,4,6-Tetrachloro-1,4-cyclohexadiene chlorohydrolase | 1,3,4,6-Tetrachloro-1,4-cyclohexadiene + H2O <=> H+ + Cl- + 2,4,5-Trichloro-2,5-cyclohexadiene-1-ol | cytosol | 3.8.1.5 | dia:Dtpsy_1592 | -
LINB2-RXN | 2,4,5-Trichloro-2,5-cyclohexadiene-1-ol + H2O <=> Cl- + 2,5-Dichloro-2,5-cyclohexadiene-1,4-diol + H+ | cytosol | 3.8.1.5 | dia:Dtpsy_1592 | -
beta-hexachlorocyclohexane halidohydrolase | beta-BHC + H2O <=> beta-2,3,4,5,6-Pentachlorocyclohexanol + H+ + Cl- | cytosol | 3.8.1.5 | dia:Dtpsy_1592 | -
beta-2,3,4,5,6-Pentachlorocyclohexanol halidohydrolase | H2O + beta-2,3,4,5,6-Pentachlorocyclohexanol <=> beta-2,3,5,6-Tetrachloro-1,4-cyclohexanediol + H+ + Cl- | cytosol | 3.8.1.5 | dia:Dtpsy_1592 | -

Subsystem: Chlorocyclohexane and chlorobenzene degradation